Cardiolipin Biosynthesis CL(16:0/18:1(9Z)/22:5(4Z,7Z,10Z,13Z,16Z)/20:4(5Z,8Z,11Z,14Z)) (SMP0206314)

Organism: Homo sapiens
Category: Metabolite Pathway / Metabolic

Description:
Cardiolipin (CL) is an important component of the inner mitochondrial membrane where it constitutes about 20% of the total lipid composition. It is essential for the optimal function of numerous enzymes that are involved in mitochondrial energy metabolism (Wikipedia). Cardiolipin biosynthesis occurs mainly in the mitochondria, but there also exists an alternative synthesis route for CDP-diacylglycerol that takes place in the endoplasmic reticulum. This second route may supplement this pathway. All membrane-localized enzymes are coloured dark green in the image. First, dihydroxyacetone phosphate (or glycerone phosphate) from glycolysis is used by the cytosolic enzyme glycerol-3-phosphate dehydrogenase [NAD(+)] to synthesize sn-glycerol 3-phosphate. Second, the mitochondrial outer membrane enzyme glycerol-3-phosphate acyltransferase esterifies an acyl-group to the sn-1 position of sn-glycerol 3-phosphate to form 1-acyl-sn-glycerol 3-phosphate (lysophosphatidic acid or LPA). Third, the enzyme 1-acyl-sn-glycerol-3-phosphate acyltransferase converts LPA into phosphatidic acid (PA or 1,2-diacyl-sn-glycerol 3-phosphate) by esterifying an acyl-group to the sn-2 position of the glycerol backbone. PA is then transferred to the inner mitochondrial membrane to continue cardiolipin synthesis. Fourth, magnesium-dependent phosphatidate cytidylyltransferase catalyzes the conversion of PA into CDP-diacylglycerol. Fifth, CDP-diacylglycerol--glycerol-3-phosphate 3-phosphatidyltransferase synthesizes phosphatidylglycerophosphate (PGP). Sixth, phosphatidylglycerophosphatase and protein-tyrosine phosphatase dephosphorylates PGP to form phosphatidylglycerol (PG). Last, cardiolipin synthase catalyzes the synthesis of cardiolipin by transferring a phosphatidyl group from a second CDP-diacylglycerol to PG. It requires a divalent metal cation cofactor.

Reactions among these elements:
1. Dihydroxyacetone phosphate + NADH => Glycerol 3-phosphate + NAD; catalysed by Glycerol-3-phosphate dehydrogenase [NAD(+)], cytoplasmic (GPD1)
2. LysoPA(16:0/0:0) + Oleoyl-CoA => PA(16:0/18:1(9Z)) + Coenzyme A; catalysed by 1-Acyl-sn-glycerol-3-phosphate acyltransferase epsilon (AGPAT5)
3. Cytidine triphosphate + PA(16:0/18:1(9Z)) => Pyrophosphate + CDP-DG(16:0/18:1(9Z)); catalysed by Phosphatidate cytidylyltransferase 2 (CDS2)
4. CDP-DG(16:0/18:1(9Z)) + Glycerol 3-phosphate => PGP(16:0/18:1(9Z)) + Cytidine monophosphate; catalysed by CDP-diacylglycerol--glycerol-3-phosphate 3-phosphatidyltransferase, mitochondrial (PGS1)

Proteins:
Glycerol-3-phosphate dehydrogenase [NAD(+)], cytoplasmic (GPD1, P21695); 1-Acyl-sn-glycerol-3-phosphate acyltransferase epsilon (AGPAT5, Q9NUQ2); Phosphatidate cytidylyltransferase 2 (CDS2, O95674); CDP-diacylglycerol--glycerol-3-phosphate 3-phosphatidyltransferase, mitochondrial (PGS1, Q32NB8); Phosphatidylglycerophosphatase and protein-tyrosine phosphatase 1 (PTPMT1, Q8WUK0); Cardiolipin synthase (CRLS1, Q9UJA2); Glycerol-3-phosphate acyltransferase

Genes in the diagram:
GPAM

Metabolites:
CDP-DG(16:0/18:1(9Z)); CDP-DG(22:5(4Z,7Z,10Z,13Z,16Z)/20:4(5Z,8Z,11Z,14Z)); Coenzyme A; Cytidine monophosphate; Cytidine triphosphate; Dihydroxyacetone phosphate; Glycerol 3-phosphate; Hydrogen Ion; LysoPA(16:0/0:0); NAD; NADH; Oleoyl-CoA; PA(16:0/18:1(9Z)); PG(16:0/16:0); PGP(16:0/18:1(9Z)); Phosphate; Pyrophosphate; Water

References:
PMID 16678169, PMID 21173190, PMID 22409430, PMID 16460752, PMID 24549054, PMID 7772607, PMID 14702039, PMID 17974005